AGORA2 Yersinia enterocolitica subsp palearctica 105 5Rr: Bile acid metabolism
Organism: Yersinia enterocolitica subsp palearctica 105 5Rr
3 reactions and 2 genes.

- Glycodeoxycholic Acid + H2O → deoxycholic acid + Glycine + H+ in the periplasm. Glycodeoxycholate hydrolysis by bile salt hydrolase (EC 3.5.1.24), periplasmatic, no gene assigned.
- 3alpha,7alpha,12alpha,24-Tetrahydroxy-5beta-cholestanoyl-CoA + NAD+ ⇌ 3alpha,7alpha,12alpha-trihydroxy-24-oxo-5beta-cholestan-26-oyl-CoA(4-) + H+ + NADH in the cytosol. rxn03289, encoded by YE105_RS14890 or YE105_RS01425.
- H2O + Taurodeoxycholic acid → deoxycholic acid + Taurine in the periplasm. Taurodeoxycholate hydrolysis by bile salt hydrolase (EC 3.5.1.24), periplasmatic, no gene assigned.